Oscillatoria-nigro-viridis (paromita98/RECONSTRUCTION-OF-GENOME-SCALE-METABOLIC-MODEL): butanol and isobutanol biosynthesis (engineered)
Organism: an organism or community that the file does not name
31 reactions and 4 genes.

- H2O + O2 + Glycine -> NH3 + H2O2 + Glyoxalate in the cytosol. glycine:oxygen oxidoreductase (deaminating) (EC 1.4.3.3, 1.4.3.19), no gene assigned. KEGG R00366; MetaNetX MNXR100352.
- H2O + Glyoxalate + Butyryl-CoA -> H+ + CoA + 3-Ethylmalate in the cytosol. butanoyl-CoA:glyoxylate C-butanoyltransferase (thioester-hydrolysing, 1-carboxypropyl-forming) (EC 2.3.3.7, 4.1.3.10), no gene assigned. KEGG R01180; MetaNetX MNXR106855.
- NAD + Ethanol <-> H+ + NADH + Acetaldehyde in the cytosol. Ethanol:NAD+ oxidoreductase (EC 1.1.1.1), encoded by NC_019729_1_6436876_6439458. KEGG R00754; MetaNetX MNXR95725.
- TPP + Acetaldehyde <-> 2-Hydroxyethyl-ThPP in the cytosol. rxn00544 (EC 4.1.1.1), no gene assigned. KEGG R00755; MetaNetX MNXR102421.
- NAD + D-erythro-3-Methylmalate -> CO2 + NADH + 2-Oxobutyrate in the cytosol. (2R,3S)-3-methylmalate:NAD+ oxidoreductase (EC 1.1.1.85), encoded by NC_019729_1_1926639_1927700. KEGG R00994; MetaNetX MNXR106779.
- NAD + Glycerol <-> H+ + NADH + D-Glyceraldehyde in the cytosol. Glycerol:NAD+ oxidoreductase (EC 1.1.1.1), encoded by NC_019729_1_6436876_6439458. KEGG R01036; MetaNetX MNXR95709.
- NAD + Retinol <-> H+ + NADH + Retinal in the cytosol. Retinol:NAD+ oxidoreductase (EC 1.1.1.1), encoded by NC_019729_1_6436876_6439458. KEGG R02124; MetaNetX MNXR103439.
- H+ + NADH + Propanal <-> NAD + Optal in the cytosol. Propane-1,3-diol:NAD+ 1-oxidoreductase (EC 1.1.1.1), encoded by NC_019729_1_6436876_6439458. KEGG R02377; MetaNetX MNXR95727.
- NAD + 2-phenylethanol <-> H+ + NADH + alpha-Tolualdehyde in the cytosol. Phenylethylalcohol:NAD+ oxidoreductase (EC 1.1.1.1), encoded by NC_019729_1_6436876_6439458. KEGG R02611; MetaNetX MNXR95722.
- H+ + 3MOP -> CO2 + 2-Methylbutanal in the cytosol. (3S)-3-Methyl-2-oxopentanoate carboxy-lyase (EC 4.1.1.72), no gene assigned. KEGG R03894; MetaNetX MNXR94925.
- NAD + Tyrosol <-> H+ + NADH + 4-Hydroxyphenylacetaldehyde in the cytosol. 4-Hydroxyphenylethanol:NAD+ oxidoreductase (EC 1.1.1.1), encoded by NC_019729_1_6436876_6439458. KEGG R04304; MetaNetX MNXR108795.
- NAD + 3-Isopropylmalate <-> H+ + NADH + 2-isopropyl-3-oxosuccinate in the cytosol. 3-Isopropylmalate:NAD+ oxidoreductase (EC 1.1.1.85), encoded by NC_019729_1_1926639_1927700. KEGG R04426; MetaNetX MNXR100878.
- NAD + 5beta-Cholestane-3alpha,7alpha,26-triol <-> H+ + NADH + 3alpha,7alpha-Dihydroxy-5beta-cholestan-26-al in the cytosol. rxn03282 (EC 1.1.1.1), encoded by NC_019729_1_6436876_6439458. KEGG R04805; MetaNetX MNXR109129.
- NAD + 3,4-Dihydroxyphenylethyleneglycol <-> H+ + NADH + 3,4-Dihydroxymandelaldehyde in the cytosol. 3,4-Dihydroxyphenylethyleneglycol:NAD+ oxidoreductase (EC 1.1.1.1), encoded by NC_019729_1_6436876_6439458. KEGG R04880; MetaNetX MNXR94833.
- NAD + Isoamyl alcohol <-> H+ + NADH + 3-Methylbutanal in the cytosol. 3-Methylbutanol:NAD(P) oxidoreductase (EC 1.1.1.1), encoded by NC_019729_1_6436876_6439458. MetaNetX MNXR95720.
- H2O + O2 + D-Alanine -> NH3 + Pyruvate + H2O2 in the cytosol. D-alanine:oxygen oxidoreductase (deaminating) (EC 1.4.3.3, 1.4.3.19), no gene assigned. KEGG R05861; MetaNetX MNXR97134.
- H+ + Pyruvate + TPP -> CO2 + 2-Hydroxyethyl-ThPP in the cytosol. pyruvate:thiamin diphosphate acetaldehydetransferase (decarboxylating) (EC 2.2.1.6, 4.1.3.18), encoded by NC_019729_1_1106885_1108567 or NC_019729_1_151868_150264. KEGG R00014; MetaNetX MNXR102428.
- H+ + Pyruvate -> CO2 + Acetaldehyde in the cytosol. pyruvate carboxy-lyase (acetaldehyde-forming) (EC 4.1.1.1), no gene assigned. KEGG R00224; MetaNetX MNXR103379.
- H2O + O2 + Sarcosine -> H2O2 + Glyoxalate + Methanamine in the cytosol. sarcosine:oxygen oxidoreductase (deaminating) (EC 1.4.3.3, 1.4.3.19), no gene assigned. KEGG R05862; MetaNetX MNXR109895.
- H2O + O2 + N-Ethylglycine -> H2O2 + Glyoxalate + Ethylamine in the cytosol. N-ethylglycine:oxygen oxidoreductase (deaminating) (EC 1.4.3.3, 1.4.3.19), no gene assigned. KEGG R05863; MetaNetX MNXR109896.
- NAD + 1-Naphthalenemethanol <-> H+ + NADH + 1-Naphthaldehyde in the cytosol. 1-hydroxymethylnaphthalene:NAD+ oxidoreductase (EC 1.1.1.1), encoded by NC_019729_1_6436876_6439458. KEGG R06917; MetaNetX MNXR110642.
- NAD + (2-Naphthyl)methanol <-> H+ + NADH + 2-Naphthaldehyde in the cytosol. (2-naphthyl)methanol:NAD+ oxidoreductase (EC 1.1.1.1), encoded by NC_019729_1_6436876_6439458. KEGG R06927; MetaNetX MNXR110652.
- H+ + NADH + Chloral hydrate -> H2O + NAD + Trichloroethanol in the cytosol. Trichloroethanol:NAD+ oxidoreductase (EC 1.1.1.1), encoded by NC_019729_1_6436876_6439458. KEGG R07105; MetaNetX MNXR110813.
- NAD + 3-Isopropylmalate -> CO2 + NADH + 4MOP in the cytosol. 3-isopropylmalate dehydrogenase (EC 1.1.1.85), encoded by NC_019729_1_1926639_1927700. KEGG R10052; MetaNetX MNXR113436.
- H+ + 4MOP -> CO2 + 3-Methylbutanal in the cytosol. 4-Methyl-2-oxopentanoate decarboxylase (EC 4.1.1.1), no gene assigned. MetaNetX MNXR95033.
- H+ + NADH + Aldophosphamide <-> NAD + Alcophosphamide in the cytosol. alcophosphamide:NAD+ oxidoreductase (EC 1.1.1.1), encoded by NC_019729_1_6436876_6439458. KEGG R08281; MetaNetX MNXR111836.
- NAD + 2-Phenyl-1,3-propanediol monocarbamate <-> H+ + NADH + 3-Carbamoyl-2-phenylpropionaldehyde in the cytosol. 2-phenyl-1,3-propanediol monocarbamate:NAD+ oxidoreductase (EC 1.1.1.1), encoded by NC_019729_1_6436876_6439458. KEGG R08306; MetaNetX MNXR111858.
- NAD + 4-Hydroxy-5-phenyltetrahydro-1,3-oxazin-2-one <-> H+ + NADH + 5-Phenyl-1,3-oxazinane-2,4-dione in the cytosol. 4-hydroxy-5-phenyltetrahydro-1,3-oxazin-2-one:NAD+ oxidoreductase (EC 1.1.1.1), encoded by NC_019729_1_6436876_6439458. KEGG R08310; MetaNetX MNXR111862.
- NAD + trans-3-Chloro-2-propene-1-ol <-> H+ + NADH + 3-Chloroallyl aldehyde in the cytosol. trans-3-Chloro-2-propene-1-ol:NAD+ oxidoreductase (EC 1.1.1.1), encoded by NC_019729_1_6436876_6439458. KEGG R05233; MetaNetX MNXR109409.
- NAD + cis-3-Chloro-2-propene-1-ol <-> H+ + NADH + cis-3-Chloroallyl aldehyde in the cytosol. cis-3-Chloro-2-propene-1-ol:NAD+ oxidoreductase (EC 1.1.1.1), encoded by NC_019729_1_6436876_6439458. KEGG R05234; MetaNetX MNXR109410.
- O2 + Glycine -> H+ + H2O2 + Iminoglycine in the cytosol. glycine oxidase (EC 1.4.3.3, 1.4.3.19), no gene assigned.